Pathway: Metabolic pathways - Pseudomonas simiae PCL1751 (part 7 of 10)
KEGG pathway pfw01100
Organism: Pseudomonas simiae PCL1751 (Prokaryotes > Bacteria > other Gammaproteobacteria > Pseudomonas)
Projected from a reference pathway through KEGG orthologs, so not all of it need apply to this organism.

Further reactions:
* D-Glyceraldehyde 3-phosphate <=> 3-Phospho-D-glycerate. D-Glyceraldehyde 3-phosphate + NADP+ + H2O <=> 3-Phospho-D-glycerate + NADPH + H+ (R01058, EC 1.2.1.9). Catalysed by glyceraldehyde-3-phosphate dehydrogenase (NADP+): PF1751_v1c32670.
* 5-Aminopentanal <=> 5-Aminopentanoate. 5-Aminopentanal + NAD+ + H2O <=> 5-Aminopentanoate + NADH + H+ (R12215, EC 1.2.1.19). Catalysed by aminobutyraldehyde dehydrogenase: PF1751_v1c11600, PF1751_v1c11650.
* Thiamin monophosphate <=> Thiamine. Thiamin monophosphate + H2O <=> Thiamine + Orthophosphate (R02135, EC 3.1.3.100). Catalysed by ribosome biogenesis GTPase / thiamine phosphate phosphatase: rsgA (PF1751_v1c04790).
* UDP-N-acetyl-alpha-D-glucosamine <=> UDP-2-acetamido-4-dehydro-2,6-dideoxyglucose. UDP-N-acetyl-alpha-D-glucosamine <=> UDP-2-acetamido-4-dehydro-2,6-dideoxyglucose + H2O (R10266, EC 4.2.1.135). Catalysed by UDP-N-acetylglucosamine 4,6-dehydratase: PF1751_v1c16260.
* 2-trans,6-trans-Farnesal <=> Farnesoic acid. 2-trans,6-trans-Farnesal + NAD+ + H2O <=> Farnesoic acid + NADH + H+ (R08146, EC 1.2.1.3). Catalysed by aldehyde dehydrogenase (NAD+): aldA, PF1751_v1c28580.
* L-Threonine <=> 2-Oxobutanoate. L-Threonine <=> 2-Oxobutanoate + Ammonia (R00996, EC 4.3.1.19). Catalysed by threonine dehydratase: PF1751_v1c23980, ilvA.
* 7,8-Dihydroneopterin 3'-triphosphate <=> 6-Pyruvoyltetrahydropterin. 7,8-Dihydroneopterin 3'-triphosphate <=> 6-Pyruvoyltetrahydropterin + Triphosphate (R04286, EC 4.2.3.12). Catalysed by 6-pyruvoyltetrahydropterin/6-carboxytetrahydropterin synthase: queD.
* Ammonia <=> L-Glutamine. ATP + L-Glutamate + Ammonia <=> ADP + Orthophosphate + L-Glutamine (R00253, EC 6.3.1.2). Catalysed by glutamine synthetase: glnA (PF1751_v1c03210), glnA (PF1751_v1c14980), glnA (PF1751_v1c19880), PF1751_v1c22200, PF1751_v1c52640, PF1751_v1c52650.
* L-Aspartate 4-semialdehyde <=> L-2,4-Diaminobutanoate. L-Glutamate + L-Aspartate 4-semialdehyde <=> 2-Oxoglutarate + L-2,4-Diaminobutanoate (R06977, EC 2.6.1.76). Catalysed by diaminobutyrate-2-oxoglutarate transaminase: pvdH (PF1751_v1c38740).
* Propanoyl-CoA <=> Propenoyl-CoA. Electron-transferring flavoprotein + Propanoyl-CoA <=> Reduced electron-transferring flavoprotein + Propenoyl-CoA (R04432, EC 1.3.8.1). Catalysed by butyryl-CoA dehydrogenase: PF1751_v1c27000.
* Propanoyl-CoA <=> Propenoyl-CoA. Propanoyl-CoA + Oxygen <=> Propenoyl-CoA + Hydrogen peroxide (R12356, EC 1.3.3.6). Catalysed by acyl-CoA oxidase: PF1751_v1c50560.
* 3-Oxopropanoate <=> Acetyl-CoA. 3-Oxopropanoate + CoA + NAD+ <=> Acetyl-CoA + CO2 + NADH + H+ (R00705, EC 1.2.1.18, 1.2.1.27). Catalysed by malonate-semialdehyde dehydrogenase (acetylating) / methylmalonate-semialdehyde dehydrogenase: mmsA (PF1751_v1c06370), mmsA (PF1751_v1c20470), mmsA (PF1751_v1c46530).
* 3-Oxopropanoate <=> Acetyl-CoA. 3-Oxopropanoate + CoA + NADP+ <=> Acetyl-CoA + CO2 + NADPH + H+ (R00706, EC 1.2.1.18). Catalysed by malonate-semialdehyde dehydrogenase (acetylating) / methylmalonate-semialdehyde dehydrogenase: mmsA.
* Reduced FMN <=> FMN. Reduced FMN + NAD+ <=> FMN + NADH + H+ (R05705, EC 1.5.1.36). Catalysed by 4-hydroxyphenylacetate 3-hydroxylase, reductase component: PF1751_v1c34960.
* Acetoacetate <=> (R)-3-Hydroxybutanoate. (R)-3-Hydroxybutanoate + NAD+ <=> Acetoacetate + NADH + H+ (R01361, EC 1.1.1.30). Catalysed by 3-hydroxybutyrate dehydrogenase: bdhA (PF1751_v1c22950).
* 3-Aminopropanal <=> beta-Alanine. 3-Aminopropanal + NAD+ + H2O <=> beta-Alanine + NADH + H+ (R00904, EC 1.2.1.3). Catalysed by aldehyde dehydrogenase (NAD+): aldA, PF1751_v1c28580.
* 8-Amino-7-(carboxyamino)nonanoate <=> Dethiobiotin. 8-Amino-7-(carboxyamino)nonanoate + ATP <=> Dethiobiotin + ADP + Orthophosphate (R12934, EC 6.3.3.3). Catalysed by dethiobiotin synthetase: bioD.
* 1D-myo-Inositol 3-phosphate <=> myo-Inositol. 1D-myo-Inositol 3-phosphate + H2O <=> myo-Inositol + Orthophosphate (R01187, EC 3.1.3.25). Catalysed by myo-inositol-1(or 4)-monophosphatase: suhB (PF1751_v1c45570).
* L-Arginine <=> Agmatine. L-Arginine <=> Agmatine + CO2 (R00566, EC 4.1.1.19). Catalysed by arginine decarboxylase: PF1751_v1c23130; arginine decarboxylase: speA (PF1751_v1c05870).
* N4-Acetylaminobutanal <=> 4-Acetamidobutanoate. N4-Acetylaminobutanal + NAD+ + H2O <=> 4-Acetamidobutanoate + NADH + H+ (R05050, EC 1.2.1.3). Catalysed by aldehyde dehydrogenase (NAD+): aldA, PF1751_v1c28580.
* gamma-L-Glutamylputrescine <=> gamma-Glutamyl-gamma-aminobutyraldehyde. gamma-L-Glutamylputrescine + H2O + Oxygen <=> gamma-Glutamyl-gamma-aminobutyraldehyde + Ammonia + Hydrogen peroxide (R07415, EC 1.4.3.-). Catalysed by gamma-glutamylputrescine oxidase: PF1751_v1c34870, PF1751_v1c53850.
* (S)-Malate <=> Pyruvate + CO2. (S)-Malate + NADP+ <=> Pyruvate + CO2 + NADPH + H+ (R00216, EC 1.1.1.40). Catalysed by malate dehydrogenase (oxaloacetate-decarboxylating)(NADP+): PF1751_v1c03820.
* sn-Glycerol 3-phosphate <=> 1-Acyl-sn-glycerol 3-phosphate. sn-Glycerol 3-phosphate + Acyl-CoA <=> 1-Acyl-sn-glycerol 3-phosphate + CoA (R00851, EC 2.3.1.15). Catalysed by glycerol-3-phosphate O-acyltransferase: plsB (PF1751_v1c12020).
* 1-Acyl-sn-glycerol 3-phosphate <=> Phosphatidate. Phosphatidate + CoA <=> 1-Acyl-sn-glycerol 3-phosphate + Acyl-CoA (R02241, EC 2.3.1.51). Catalysed by 1-acyl-sn-glycerol-3-phosphate acyltransferase: plsC (PF1751_v1c00080), PF1751_v1c41650.
* (S)-1-Pyrroline-5-carboxylate <=> L-Proline. L-Proline + NAD+ <=> (S)-1-Pyrroline-5-carboxylate + NADH + H+ (R01248, EC 1.5.1.2). Catalysed by pyrroline-5-carboxylate reductase: PF1751_v1c28430, proC.
* Prephenate <=> 3-(4-Hydroxyphenyl)pyruvate. Prephenate + NAD+ <=> 3-(4-Hydroxyphenyl)pyruvate + CO2 + NADH + H+ (R01728, EC 1.3.1.12). Catalysed by cyclohexadieny/prephenate dehydrogenase / 3-phosphoshikimate 1-carboxyvinyltransferase: aroA.
* L-Ornithine <=> D-Ornithine (R00672, EC 5.1.1.10). Catalysed by amino-acid racemase: PF1751_v1c27180.
* L-Arogenate <=> L-Phenylalanine. L-Arogenate <=> L-Phenylalanine + H2O + CO2 (R00691, EC 4.2.1.51, 4.2.1.91). Catalysed by cyclohexadienyl dehydratase: pheC; chorismate mutase / prephenate dehydratase: pheA.
* L-Ornithine <=> Putrescine. L-Ornithine <=> Putrescine + CO2 (R00670, EC 4.1.1.17). Catalysed by ornithine decarboxylase: speC (PF1751_v1c07810).
* Hexadecanoic acid <=> Palmitoyl-CoA. ATP + Hexadecanoic acid + CoA <=> AMP + Palmitoyl-CoA + Diphosphate (R01280, EC 6.2.1.3). Catalysed by long-chain-fatty-acid---CoA ligase: PF1751_v1c17900, PF1751_v1c29550, PF1751_v1c43310, PF1751_v1c43320.
* Ubiquinone + NADH + H+ => Ubiquinol + NAD+. Ubiquinone + NADH + H+ + 4 H+ <=> Ubiquinol + NAD+ + 4 H+ (R11945, EC 7.1.1.2). Catalysed by NADH-quinone oxidoreductase subunit A: nuoA (PF1751_v1c32360); NADH-quinone oxidoreductase subunit B: nuoB (PF1751_v1c32370); NADH-quinone oxidoreductase subunit E: nuoE (PF1751_v1c32390); NADH-quinone oxidoreductase subunit F: nuoF (PF1751_v1c32400); NADH-quinone oxidoreductase subunit G: nuoG (PF1751_v1c32410); NADH-quinone oxidoreductase subunit H: nuoH (PF1751_v1c32420); NADH-quinone oxidoreductase subunit I: nuoI (PF1751_v1c32430); NADH-quinone oxidoreductase subunit J: nuoJ (PF1751_v1c32440); NADH-quinone oxidoreductase subunit K: nuoK (PF1751_v1c32450); NADH-quinone oxidoreductase subunit L: nuoL (PF1751_v1c32460); NADH-quinone oxidoreductase subunit M: nuoM (PF1751_v1c32470); NADH-quinone oxidoreductase subunit N: nuoN (PF1751_v1c32480); NADH-quinone oxidoreductase subunit C/D: nuoD (PF1751_v1c32380).
* D-Ribose 5-phosphate <=> 5-Phospho-alpha-D-ribose 1-diphosphate. ATP + D-Ribose 5-phosphate <=> AMP + 5-Phospho-alpha-D-ribose 1-diphosphate (R01049, EC 2.7.6.1). Catalysed by ribose-phosphate pyrophosphokinase: prs (PF1751_v1c07020).
* 2-Oxoadipate <=> Glutaryl-CoA. 2-Oxoadipate + CoA + NAD+ <=> Glutaryl-CoA + CO2 + NADH + H+ (R01933, EC 1.2.1.-). Catalysed by dihydrolipoyl dehydrogenase: lpd, bkdC; 2-oxoglutarate dehydrogenase E2 component (dihydrolipoamide succinyltransferase): sucB.
* 3-Dehydroshikimate <=> 3,4-Dihydroxybenzoate. 3-Dehydroshikimate <=> 3,4-Dihydroxybenzoate + H2O (R01627, EC 4.2.1.118). Catalysed by 3-dehydroshikimate dehydratase: PF1751_v1c47840.
* Malonyl-[acyl-carrier protein] + Hexadecanoyl-[acp] <=> 3-Oxostearoyl-[acp]. Hexadecanoyl-[acp] + Malonyl-[acyl-carrier protein] <=> 3-Oxostearoyl-[acp] + Acyl-carrier protein + CO2 (R07762, EC 2.3.1.179, 2.3.1.41). Catalysed by 3-oxoacyl-[acyl-carrier-protein] synthase I: fabF, fabB; 3-oxoacyl-[acyl-carrier-protein] synthase II: fabF, PF1751_v1c26630, PF1751_v1c42110.
* 3-Oxostearoyl-[acp] <=> (3R)-3-Hydroxyoctadecanoyl-[acyl-carrier protein]. 3-Oxostearoyl-[acp] + NADPH + H+ <=> (3R)-3-Hydroxyoctadecanoyl-[acyl-carrier protein] + NADP+ (R07763, EC 1.1.1.100). Catalysed by 3-oxoacyl-[acyl-carrier protein] reductase: fabG, PF1751_v1c06150, PF1751_v1c10330, PF1751_v1c10340, PF1751_v1c19140, PF1751_v1c34910.
* (3R)-3-Hydroxyoctadecanoyl-[acyl-carrier protein] <=> (2E)-Octadecenoyl-[acp]. (3R)-3-Hydroxyoctadecanoyl-[acyl-carrier protein] <=> (2E)-Octadecenoyl-[acp] + H2O (R07764, EC 2.3.1.-, 4.2.1.-). Catalysed by 3-hydroxyacyl-[acyl-carrier-protein] dehydratase: fabZ.
* Retinol <=> Retinal. Retinol + NAD+ <=> Retinal + NADH + H+ (R02124, EC 1.1.1.1). Catalysed by S-(hydroxymethyl)glutathione dehydrogenase / alcohol dehydrogenase: PF1751_v1c12410; alcohol dehydrogenase, propanol-preferring: PF1751_v1c35640.
* CoA <=> Acyl-carrier protein. CoA + Apo-[acyl-carrier protein] <=> Adenosine 3',5'-bisphosphate + Acyl-carrier protein (R01625, EC 2.7.8.7). Catalysed by enterobactin synthetase component D / holo-[acyl-carrier protein] synthase: pcpS (PF1751_v1c42300).
* Acyl-carrier protein <=> Pantetheine 4'-phosphate. Acyl-carrier protein + H2O <=> Pantetheine 4'-phosphate + Apo-[acyl-carrier protein] (R01623, EC 3.1.4.14). Catalysed by acyl carrier protein phosphodiesterase: PF1751_v1c13330.
* Pantetheine 4'-phosphate <=> Dephospho-CoA. Dephospho-CoA + H2O <=> Pantetheine 4'-phosphate + AMP (R03036, EC 3.6.1.9). Catalysed by nucleoside triphosphate diphosphatase: mazG (PF1751_v1c40000).
* Acetoacetyl-CoA <=> Acetoacetate. Succinyl-CoA + Acetoacetate <=> Succinate + Acetoacetyl-CoA (R00410, EC 2.8.3.5). Catalysed by 3-oxoacid CoA-transferase subunit A: scoA (PF1751_v1c19770); 3-oxoacid CoA-transferase subunit B: scoB (PF1751_v1c19760).
* Acetoacetyl-CoA <=> Acetoacetate. ATP + Acetoacetate + CoA <=> AMP + Diphosphate + Acetoacetyl-CoA (R01357, EC 6.2.1.16). Catalysed by acetoacetyl-CoA synthetase: PF1751_v1c22940.
* (S)-3-Hydroxybutanoyl-CoA <=> (R)-3-Hydroxybutanoyl-CoA (R03276, EC 5.1.2.3). Catalysed by 3-hydroxyacyl-CoA dehydrogenase / enoyl-CoA hydratase / 3-hydroxybutyryl-CoA epimerase: PF1751_v1c41680; 3-hydroxyacyl-CoA dehydrogenase / enoyl-CoA hydratase / 3-hydroxybutyryl-CoA epimerase / enoyl-CoA isomerase: fadB.
* (R)-3-Hydroxybutanoyl-CoA <=> Poly-beta-hydroxybutyrate. n (R)-3-Hydroxybutanoyl-CoA <=> Poly-beta-hydroxybutyrate + n CoA (R04254, EC 2.3.1.304). Catalysed by poly[(R)-3-hydroxyalkanoate] polymerase subunit PhaC: phaC (PF1751_v1c03710), phaA (PF1751_v1c03730).
* Crotonoyl-CoA <=> Butanoyl-CoA. Butanoyl-CoA + NAD+ <=> Crotonoyl-CoA + NADH + H+ (R01171, EC 1.3.1.44). Catalysed by enoyl-[acyl-carrier protein] reductase / trans-2-enoyl-CoA reductase (NAD+): PF1751_v1c15880.
* 3-Oxopropanoate <=> beta-Alanine. L-Alanine + 3-Oxopropanoate <=> Pyruvate + beta-Alanine (R00907, EC 2.6.1.18). Catalysed by beta-alanine--pyruvate transaminase: PF1751_v1c06360, PF1751_v1c20950.
* 3-Oxopropanoate <=> beta-Alanine. beta-Alanine + 2-Oxoglutarate <=> 3-Oxopropanoate + L-Glutamate (R00908, EC 2.6.1.19). Catalysed by 4-aminobutyrate aminotransferase / (S)-3-amino-2-methylpropionate transaminase / 5-aminovalerate transaminase: PF1751_v1c10800.
* Propanoyl-CoA <=> Propanoyl phosphate. Propanoyl-CoA + Orthophosphate <=> Propanoyl phosphate + CoA (R00921, EC 2.3.1.8). Catalysed by phosphate acetyltransferase: pta.
* Propanoyl-CoA <=> 2-Methylacetoacetyl-CoA. Propanoyl-CoA + Acetyl-CoA <=> CoA + 2-Methylacetoacetyl-CoA (R00927, EC 2.3.1.16). Catalysed by acetyl-CoA acyltransferase: fadA, PF1751_v1c38140.
* Propanoyl-CoA <=> Enzyme N6-(S-propyldihydrolipoyl)lysine. Propanoyl-CoA + Enzyme N6-(dihydrolipoyl)lysine <=> CoA + Enzyme N6-(S-propyldihydrolipoyl)lysine (R10998, EC 2.3.1.168). Catalysed by 2-oxoisovalerate dehydrogenase E2 component (dihydrolipoyl transacylase): bkdB.
* Fumarate <=> L-Aspartate. L-Aspartate <=> Fumarate + Ammonia (R00490, EC 4.3.1.1). Catalysed by aspartate ammonia-lyase: aspA (PF1751_v1c54670).
* L-Glutamate <=> L-Glutamine. L-Glutamine + H2O <=> L-Glutamate + Ammonia (R00256, EC 3.5.1.2, 3.5.1.38, 6.3.5.5). Catalysed by glutaminase: glsA (PF1751_v1c30220); carbamoyl-phosphate synthase large subunit: carB; carbamoyl-phosphate synthase small subunit: carA; glutamin-(asparagin-)ase: ansB (PF1751_v1c36680).
* 2-Oxoglutaramate <=> 2-Oxoglutarate. 2-Oxoglutaramate + H2O <=> 2-Oxoglutarate + Ammonia (R00269, EC 3.5.1.3). Catalysed by omega-amidase: PF1751_v1c45360.
* L-Glutamate <=> D-Glutamate (R00260, EC 5.1.1.3). Catalysed by glutamate racemase: murI (PF1751_v1c07100).
* 2-Oxoglutarate <=> L-Glutamate. 2 L-Glutamate + NADP+ <=> L-Glutamine + 2-Oxoglutarate + NADPH + H+ (R00114, EC 1.4.1.13). Catalysed by glutamate synthase (NADPH) large chain: gltB; glutamate synthase (NADPH) small chain: gltD.
* L-Glutamate <=> (S)-1-Pyrroline-5-carboxylate. (S)-1-Pyrroline-5-carboxylate + NAD+ + 2 H2O <=> L-Glutamate + NADH + H+ (R00707, EC 1.2.1.88). Catalysed by RHH-type transcriptional regulator, proline utilization regulon repressor / proline dehydrogenase / delta 1-pyrroline-5-carboxylate dehydrogenase: putA.
* 2-Oxoglutarate <=> L-Glutamate. L-Glutamate + NAD+ + H2O <=> 2-Oxoglutarate + Ammonia + NADH + H+ (R00243, EC 1.4.1.2). Catalysed by glutamate dehydrogenase: PF1751_v1c29360.
* Glyoxylate <=> 2-Hydroxy-3-oxopropanoate. 2 Glyoxylate <=> 2-Hydroxy-3-oxopropanoate + CO2 (R00013, EC 4.1.1.47). Catalysed by tartronate-semialdehyde synthase: gcl (PF1751_v1c17490).
* Glyoxylate <=> Glycolate. Glycolate + NADP+ <=> Glyoxylate + NADPH + H+ (R00465, EC 1.1.1.79). Catalysed by glyoxylate/hydroxypyruvate/2-ketogluconate reductase: ghrB.
* (4R)-4-Hydroxy-2-oxoglutarate <=> L-erythro-4-Hydroxyglutamate. L-erythro-4-Hydroxyglutamate + 2-Oxoglutarate <=> (4R)-4-Hydroxy-2-oxoglutarate + L-Glutamate (R05052, EC 2.6.1.1). Catalysed by aspartate aminotransferase: PF1751_v1c37810; aspartate aminotransferase: PF1751_v1c39530.
* L-erythro-4-Hydroxyglutamate <=> L-1-Pyrroline-3-hydroxy-5-carboxylate. L-1-Pyrroline-3-hydroxy-5-carboxylate + NAD+ + 2 H2O <=> L-erythro-4-Hydroxyglutamate + NADH + H+ (R04444, EC 1.2.1.88). Catalysed by RHH-type transcriptional regulator, proline utilization regulon repressor / proline dehydrogenase / delta 1-pyrroline-5-carboxylate dehydrogenase: putA.
* L-erythro-4-Hydroxyglutamate <=> L-1-Pyrroline-3-hydroxy-5-carboxylate. L-1-Pyrroline-3-hydroxy-5-carboxylate + NADP+ + 2 H2O <=> L-erythro-4-Hydroxyglutamate + NADPH + H+ (R04445, EC 1.2.1.88). Catalysed by RHH-type transcriptional regulator, proline utilization regulon repressor / proline dehydrogenase / delta 1-pyrroline-5-carboxylate dehydrogenase: putA.
* L-erythro-4-Hydroxyglutamate <=> L-4-Hydroxyglutamate semialdehyde. L-erythro-4-Hydroxyglutamate + NADH + H+ <=> L-4-Hydroxyglutamate semialdehyde + NAD+ + H2O (R05051, EC 1.2.1.88). Catalysed by RHH-type transcriptional regulator, proline utilization regulon repressor / proline dehydrogenase / delta 1-pyrroline-5-carboxylate dehydrogenase: putA.
* Pyridoxine <=> Pyridoxine phosphate. ATP + Pyridoxine <=> ADP + Pyridoxine phosphate (R01909, EC 2.7.1.35). Catalysed by pyridoxine kinase: PF1751_v1c54940.
* Hydroxypyruvate <=> 2-Hydroxy-3-oxopropanoate (R01394, EC 5.3.1.22). Catalysed by hydroxypyruvate isomerase: hyi (PF1751_v1c17480), PF1751_v1c20770.
* Glycine <=> L-Threonine. L-Threonine <=> Glycine + Acetaldehyde (R00751, EC 4.1.2.48). Catalysed by threonine aldolase: PF1751_v1c42530, ltaE (PF1751_v1c50820).
* Ammonia <=> Carbamoyl phosphate. ATP + Ammonia + HCO3- <=> ADP + Carbamoyl phosphate + H2O (R00150, EC 2.7.2.2). Catalysed by carbamate kinase: arcC (PF1751_v1c43870).
* alpha-Aminopropiononitrile <=> Alanine. alpha-Aminopropiononitrile + 2 H2O <=> Alanine + Ammonia (R03542, EC 3.5.5.1). Catalysed by nitrilase: PF1751_v1c23720.
* gamma-Amino-gamma-cyanobutanoate <=> Glutamate. gamma-Amino-gamma-cyanobutanoate + 2 H2O <=> Glutamate + Ammonia (R01887, EC 3.5.5.1). Catalysed by nitrilase: PF1751_v1c23720.
* L-Aspartate <=> D-Aspartate (R00491, EC 5.1.1.13). Catalysed by aspartate racemase: PF1751_v1c37840.
* Oxaloacetate <=> Pyruvate. Oxaloacetate <=> Pyruvate + CO2 (R00217, EC 4.1.1.112). Catalysed by oxaloacetate decarboxylase: PF1751_v1c26670.
* Acetate <=> Acetyl adenylate. ATP + Acetate <=> Diphosphate + Acetyl adenylate (R00316, EC 6.2.1.1). Catalysed by acetyl-CoA synthetase: PF1751_v1c20410, PF1751_v1c35610, acsA.
* Acetyl adenylate <=> Acetyl-CoA. Acetyl adenylate + CoA <=> AMP + Acetyl-CoA (R00236, EC 6.2.1.1). Catalysed by acetyl-CoA synthetase: PF1751_v1c20410, PF1751_v1c35610, acsA.
* Acetaldehyde <=> Acetate. Acetaldehyde + NAD+ + H2O <=> Acetate + NADH + H+ (R00710, EC 1.2.1.3). Catalysed by aldehyde dehydrogenase (NAD+): aldA, PF1751_v1c28580; alcohol / (R,R)-butanediol / aldehyde dehydrogenase: adh (PF1751_v1c30920).
* Acetaldehyde <=> Acetate. Acetaldehyde + NADP+ + H2O <=> Acetate + NADPH + H+ (R00711, EC 1.2.1.-). Catalysed by aldehyde dehydrogenase: PF1751_v1c34000, PF1751_v1c48570.
* Acetaldehyde <=> Phosphonoacetaldehyde. Phosphonoacetaldehyde + H2O <=> Acetaldehyde + Orthophosphate (R00747, EC 3.11.1.1). Catalysed by phosphonoacetaldehyde hydrolase: phnX (PF1751_v1c33500).
* D-Ribose 1,5-bisphosphate <=> 5-Phospho-alpha-D-ribose 1-diphosphate. D-Ribose 1,5-bisphosphate + ATP <=> 5-Phospho-alpha-D-ribose 1-diphosphate + ADP (R06836, EC 2.7.4.23). Catalysed by ribose 1,5-bisphosphokinase: phnN (PF1751_v1c17350).
* Pyruvate <=> Acetyl-CoA. Pyruvate + CoA + NAD+ <=> Acetyl-CoA + CO2 + NADH + H+ (R00209, EC 1.2.1.104). Catalysed by pyruvate dehydrogenase E1 component: aceE (PF1751_v1c04340), aceE (PF1751_v1c24450), aceE (PF1751_v1c33580); dihydrolipoyl dehydrogenase: lpd, bkdC; pyruvate dehydrogenase E2 component (dihydrolipoyllysine-residue acetyltransferase): aceF (PF1751_v1c04330), acoC (PF1751_v1c22180).
* Pyruvate <=> (R)-Lactate. (R)-Lactate + NAD+ <=> Pyruvate + NADH + H+ (R00704, EC 1.1.1.28). Catalysed by D-lactate dehydrogenase: ldhA (PF1751_v1c31950).
* Pyruvate <=> L-Cysteine. L-Cysteine + H2O <=> Hydrogen sulfide + Pyruvate + Ammonia (R00782, EC 4.4.1.13, 4.4.1.28). Catalysed by cysteine-S-conjugate beta-lyase: PF1751_v1c24600; L-cysteine desulfidase: PF1751_v1c12840.
* L-Cystine <=> Thiocysteine. L-Cystine + H2O <=> Pyruvate + Ammonia + Thiocysteine (R02408, EC 4.4.1.13). Catalysed by cysteine-S-conjugate beta-lyase: PF1751_v1c24600.
* L-Cysteate <=> 3-Sulfopyruvate. L-Cysteate + 2-Oxoglutarate <=> 3-Sulfopyruvate + L-Glutamate (R02433, EC 2.6.1.1). Catalysed by aspartate aminotransferase: PF1751_v1c37810; aspartate aminotransferase: PF1751_v1c39530.
* D-Alanine <=> D-Alanyl-D-alanine. ATP + 2 D-Alanine <=> ADP + Orthophosphate + D-Alanyl-D-alanine (R01150, EC 6.3.2.4). Catalysed by D-alanine-D-alanine ligase: ddlA (PF1751_v1c06670), ddlB (PF1751_v1c09090).
* Pyruvate <=> Mercaptopyruvate. Mercaptopyruvate + Thioredoxin <=> Hydrogen sulfide + Pyruvate + Thioredoxin disulfide (R03105, EC 2.8.1.2). Catalysed by thiosulfate/3-mercaptopyruvate sulfurtransferase: rhdA (PF1751_v1c04750), PF1751_v1c52040.
* L-Cysteine <=> D-Cysteine (R00903, EC 5.1.1.10). Catalysed by amino-acid racemase: PF1751_v1c27180.
* D-Cysteine <=> Pyruvate. D-Cysteine + H2O <=> Hydrogen sulfide + Ammonia + Pyruvate (R01874, EC 4.4.1.15). Catalysed by D-cysteine desulfhydrase: dcyD (PF1751_v1c02160).
* Pyruvate <=> Acetate. Pyruvate + Ubiquinone + H2O <=> Acetate + Ubiquinol + CO2 (R03145, EC 1.2.5.1). Catalysed by pyruvate dehydrogenase (quinone): poxB (PF1751_v1c23190).
* 3-Sulfinylpyruvate <=> 3-Sulfino-L-alanine. 3-Sulfino-L-alanine + 2-Oxoglutarate <=> 3-Sulfinylpyruvate + L-Glutamate (R02619, EC 2.6.1.1). Catalysed by aspartate aminotransferase: PF1751_v1c37810; aspartate aminotransferase: PF1751_v1c39530.
* L-Cysteine + [Enzyme]-cysteine <=> [Enzyme]-S-sulfanylcysteine. [Enzyme]-cysteine + L-Cysteine <=> [Enzyme]-S-sulfanylcysteine + L-Alanine (R07460, EC 2.8.1.7). Catalysed by cysteine desulfurase: PF1751_v1c18710, iscS (PF1751_v1c45530).
* Mercaptopyruvate <=> L-Cysteine. L-Cysteine + 2-Oxoglutarate <=> Mercaptopyruvate + Glutamate (R00896, EC 2.6.1.1). Catalysed by aspartate aminotransferase: PF1751_v1c37810; aspartate aminotransferase: PF1751_v1c39530.
* Phosphoenolpyruvate <=> Pyruvate. Nucleoside triphosphate + Pyruvate <=> NDP + Phosphoenolpyruvate (R02320, EC 2.7.1.40). Catalysed by pyruvate kinase: pyk.
* Oxaloacetate <=> L-Aspartate. L-Aspartate + H2O + Oxygen <=> Oxaloacetate + Ammonia + Hydrogen peroxide (R00357, EC 1.4.3.16). Catalysed by L-aspartate oxidase: nadB.
* Glycine <=> N,N-Dimethylglycine. 2 S-Adenosyl-L-methionine + Glycine <=> 2 S-Adenosyl-L-homocysteine + N,N-Dimethylglycine (R10060, EC 2.1.1.156). Catalysed by glycine/sarcosine N-methyltransferase: PF1751_v1c19160.
* Glyoxylate <=> Glycolate. Glycolate + NAD+ <=> Glyoxylate + NADH + H+ (R00717, EC 1.1.1.29). Catalysed by glycerate dehydrogenase: hprA.
* 2-Oxoglutarate <=> Succinyl-CoA. 2-Oxoglutarate + CoA + NAD+ <=> Succinyl-CoA + CO2 + NADH + H+ (R08549, EC 1.2.1.105). Catalysed by 2-oxoglutarate dehydrogenase E1 component: sucA; dihydrolipoyl dehydrogenase: lpd, bkdC; 2-oxoglutarate dehydrogenase E2 component (dihydrolipoamide succinyltransferase): sucB.
* D-Glutamate <=> D-Glutamine. D-Glutamine + H2O <=> D-Glutamate + Ammonia (R01579, EC 3.5.1.2, 3.5.1.38). Catalysed by glutaminase: glsA; glutamin-(asparagin-)ase: ansB.
* L-Glutamine <=> D-Glutamine (R00579, EC 5.1.1.10). Catalysed by amino-acid racemase: PF1751_v1c27180.
* (3S)-Citramalyl-CoA <=> Itaconyl-CoA. (3S)-Citramalyl-CoA <=> Itaconyl-CoA + H2O (R02491, EC 4.2.1.56). Catalysed by itaconyl-CoA hydratase / mesaconyl-C4 CoA hydratase: PF1751_v1c29070.
* (3S)-Citramalyl-CoA <=> (S)-2-Methylmalate. Succinyl-CoA + (S)-2-Methylmalate <=> Succinate + (3S)-Citramalyl-CoA (R03154, EC 2.8.3.22). Catalysed by itaconate CoA-transferase: PF1751_v1c29040.
* 5'-Methylthioadenosine <=> 5'-S-Methyl-5'-thioinosine. 5'-Methylthioadenosine + H2O <=> 5'-S-Methyl-5'-thioinosine + Ammonia (R09660, EC 3.5.4.31). Catalysed by 5-methylthioadenosine/S-adenosylhomocysteine deaminase: PF1751_v1c16080.
* Succinate semialdehyde <=> 2,4-Dihydroxyhept-2-enedioate. Succinate semialdehyde + Pyruvate <=> 2,4-Dihydroxyhept-2-enedioate (R01647, EC 4.1.2.52). Catalysed by 4-hydroxy-2-oxoheptanedioate aldolase: hpaI (PF1751_v1c34850).
* 2-Methylpropanoyl-CoA <=> 2-Methylprop-2-enoyl-CoA. 2-Methylpropanoyl-CoA + Acceptor <=> 2-Methylprop-2-enoyl-CoA + Reduced acceptor (R02661, EC 1.3.8.1, 1.3.8.7). Catalysed by butyryl-CoA dehydrogenase: PF1751_v1c27000; acyl-CoA dehydrogenase: acdA, PF1751_v1c29060, PF1751_v1c33180, PF1751_v1c40840.
* 2-Methylprop-2-enoyl-CoA <=> (S)-3-Hydroxyisobutyryl-CoA. 2-Methylprop-2-enoyl-CoA + H2O <=> (S)-3-Hydroxyisobutyryl-CoA (R04224, EC 4.2.1.17). Catalysed by enoyl-CoA hydratase: PF1751_v1c26990; 3-hydroxyacyl-CoA dehydrogenase / enoyl-CoA hydratase / 3-hydroxybutyryl-CoA epimerase: PF1751_v1c41680; 3-hydroxyacyl-CoA dehydrogenase / enoyl-CoA hydratase / 3-hydroxybutyryl-CoA epimerase / enoyl-CoA isomerase: fadB.
* (S)-3-Hydroxyisobutyrate <=> (S)-Methylmalonate semialdehyde. (S)-3-Hydroxyisobutyrate + NAD+ <=> (S)-Methylmalonate semialdehyde + NADH + H+ (R05066, EC 1.1.1.31). Catalysed by 3-hydroxyisobutyrate dehydrogenase: mmsB (PF1751_v1c46520).
* (S)-Methylmalonate semialdehyde <=> Propanoyl-CoA. (S)-Methylmalonate semialdehyde + CoA + NAD+ <=> Propanoyl-CoA + CO2 + NADH + H+ (R00935, EC 1.2.1.27). Catalysed by malonate-semialdehyde dehydrogenase (acetylating) / methylmalonate-semialdehyde dehydrogenase: mmsA.
* (S)-Methylmalonate semialdehyde <=> Methylmalonate. (S)-Methylmalonate semialdehyde + NAD+ + H2O <=> Methylmalonate + NADH + H+ (R03869, EC 1.2.1.3). Catalysed by aldehyde dehydrogenase (NAD+): aldA, PF1751_v1c28580.
* (S)-Methylmalonate semialdehyde <=> L-3-Aminoisobutanoate. L-Alanine + (S)-Methylmalonate semialdehyde <=> Pyruvate + L-3-Aminoisobutanoate (R04187, EC 2.6.1.18). Catalysed by beta-alanine--pyruvate transaminase: PF1751_v1c06360, PF1751_v1c20950.
* (S)-Methylmalonate semialdehyde <=> L-3-Aminoisobutanoate. L-3-Aminoisobutanoate + 2-Oxoglutarate <=> (S)-Methylmalonate semialdehyde + L-Glutamate (R04188, EC 2.6.1.22). Catalysed by 4-aminobutyrate aminotransferase / (S)-3-amino-2-methylpropionate transaminase / 5-aminovalerate transaminase: PF1751_v1c10800.
* 2-Methylpropanoyl-CoA <=> [Dihydrolipoyllysine-residue (2-methylpropanoyl)transferase] S-(2-methylpropanoyl)dihydrolipoyllysine. 2-Methylpropanoyl-CoA + Enzyme N6-(dihydrolipoyl)lysine <=> CoA + [Dihydrolipoyllysine-residue (2-methylpropanoyl)transferase] S-(2-methylpropanoyl)dihydrolipoyllysine (R02662, EC 2.3.1.168). Catalysed by 2-oxoisovalerate dehydrogenase E2 component (dihydrolipoyl transacylase): bkdB.
* D-Phenylalanine <=> Phenylpyruvate. D-Phenylalanine + H2O + Quinone <=> Phenylpyruvate + Ammonia + Hydroquinone (R01374, EC 1.4.5.1). Catalysed by D-amino-acid dehydrogenase: PF1751_v1c51530, dadA (PF1751_v1c53820).
* Phenylpyruvate <=> 2-Hydroxyphenylacetate. Phenylpyruvate + Oxygen <=> 2-Hydroxyphenylacetate + CO2 (R01372, EC 1.13.11.27). Catalysed by 4-hydroxyphenylpyruvate dioxygenase: PF1751_v1c27310.
* 2-Phenylacetamide <=> Phenylacetic acid. 2-Phenylacetamide + H2O <=> Phenylacetic acid + Ammonia (R02540, EC 3.5.1.4). Catalysed by amidase: amiE (PF1751_v1c21960), PF1751_v1c28870, PF1751_v1c35560, PF1751_v1c42820.
* Phenylacetic acid <=> Phenylacetaldehyde. Phenylacetaldehyde + NAD+ + H2O <=> Phenylacetic acid + NADH + H+ (R02536, EC 1.2.1.39). Catalysed by phenylacetaldehyde dehydrogenase: PF1751_v1c34980.
* L-Phenylalanine <=> N-Acetyl-L-phenylalanine. Acetyl-CoA + L-Phenylalanine <=> CoA + N-Acetyl-L-phenylalanine (R00693, EC 2.3.1.53). Catalysed by L-phenylalanine/L-methionine N-acetyltransferase: PF1751_v1c27190.
* L-Phenylalanine <=> L-Tyrosine. Tetrahydrobiopterin + L-Phenylalanine + Oxygen <=> Dihydrobiopterin + L-Tyrosine + H2O (R01795, EC 1.14.16.1). Catalysed by phenylalanine-4-hydroxylase: phhA (PF1751_v1c39510).
* 4-Hydroxyphenylacetaldehyde <=> 4-Hydroxyphenylacetate. 4-Hydroxyphenylacetaldehyde + NAD+ + H2O <=> 4-Hydroxyphenylacetate + NADH + H+ (R02695, EC 1.2.1.39). Catalysed by phenylacetaldehyde dehydrogenase: PF1751_v1c34980.
* 4-Hydroxyphenylacetate <=> 3,4-Dihydroxyphenylacetate. 4-Hydroxyphenylacetate + Oxygen + NADH + H+ <=> 3,4-Dihydroxyphenylacetate + NAD+ + H2O (R02698, EC 1.14.14.9). Catalysed by 4-hydroxyphenylacetate 3-hydroxylase, reductase component: PF1751_v1c34960; 4-hydroxyphenylacetate 3-monooxygenase: PF1751_v1c34970.
* Mandelonitrile <=> Prunasin. Prunasin + H2O <=> Mandelonitrile + D-Glucose (R02558, EC 3.2.1.21). Catalysed by beta-glucosidase: bglX (PF1751_v1c13410).
* Prunasin <=> Amygdalin. Prunasin + D-Glucose <=> Amygdalin + H2O (R02985, EC 3.2.1.21). Catalysed by beta-glucosidase: bglX.
* Quercetin <=> Isoquercitrin. Isoquercitrin + H2O <=> Quercetin + beta-D-Glucose (R13065, EC 3.2.1.21). Catalysed by beta-glucosidase: bglX.
* Itaconate <=> Itaconyl-CoA. ATP + Itaconate + CoA <=> ADP + Orthophosphate + Itaconyl-CoA (R02404, EC 6.2.1.5). Catalysed by succinyl-CoA synthetase alpha subunit: sucD; succinyl-CoA synthetase beta subunit: sucC.
* Itaconate <=> Itaconyl-CoA. Succinyl-CoA + Itaconate <=> Succinate + Itaconyl-CoA (R02407, EC 2.8.3.-). Catalysed by itaconate CoA-transferase: PF1751_v1c29040.
* 2-Deoxy-5-keto-D-gluconic acid 6-phosphate <=> 2-Deoxy-5-keto-D-gluconic acid. 2-Deoxy-5-keto-D-gluconic acid + ATP <=> 2-Deoxy-5-keto-D-gluconic acid 6-phosphate + ADP (R05661, EC 2.7.1.92). Catalysed by 5-dehydro-2-deoxygluconokinase: iolC (PF1751_v1c22330).
* D-Ribulose 5-phosphate <=> D-Ribulose. ATP + D-Ribulose <=> ADP + D-Ribulose 5-phosphate (R01526, EC 2.7.1.16). Catalysed by ribulokinase: xylB (PF1751_v1c34550).
* GTP <=> GMP. GTP + H2O <=> GMP + Diphosphate (R00426, EC 3.6.1.9). Catalysed by nucleoside triphosphate diphosphatase: mazG.
